One subsystem of GCA_002959915.1 (dienerlab/2026_strain_course), a genome-scale metabolic model of an organism or community that the file does not name: 6 reactions and 6 genes.

- 2 5-Aminolevulinate => 2 H2O + H+ + Porphobilinogen in the cytosol. 5-aminolevulinate hydro-lyase (adding 5-aminolevulinate and cyclizing; porphobilinogen-forming) (EC 4.2.1.24), encoded by PPDE01000003_1_272.
- H2O + 4 Porphobilinogen => 4 NH3 + Hydroxymethylbilane in the cytosol. porphobilinogen:(4-[2-carboxyethyl]-3-[carboxymethyl]pyrrol-2-yl)methyltransferase (hydrolysing) (EC 2.5.1.61), encoded by PPDE01000003_1_270.
- Hydroxymethylbilane <=> H2O + UroporphyrinogenIII in the cytosol. Hydroxymethylbilane hydro-lyase(cyclizing) (EC 4.2.1.75), encoded by PPDE01000003_1_271.
- 5-Aminolevulinate <=> L-Glutamate1-semialdehyde in the cytosol. (S)-4-Amino-5-oxopentanoate 4,5-aminomutase (EC 5.4.3.8), encoded by PPDE01000003_1_273.
- H+ + NADPH + L-Glutamyl-tRNA-Glu => NADP + L-Glutamate1-semialdehyde + tRNA-Glu in the cytosol. L-glutamate-semialdehyde: NADP+ oxidoreductase(L-glutamyl-tRNA(Glu)-forming) (EC 1.2.1.70), encoded by PPDE01000003_1_269.
- ATP + L-Glutamate + tRNA-Glu => PPi + H+ + AMP + L-Glutamyl-tRNA-Glu in the cytosol. L-Glutamate:tRNA(Glu) ligase (AMP-forming) (EC 6.1.1.17), encoded by PPDE01000008_1_413.

Subsystem: tetrapyrrole biosynthesis I (from glutamate)